One subsystem of model_Bpertussis (BioSystemsUM/merlinv4_paper), a genome-scale metabolic model of an organism or community that the file does not name: 33 reactions and 64 genes.
The model file names no subsystems; reactions are grouped by the subsystem or pathway that their identifiers have in BiGG, VMH, KEGG or MetaCyc, so a group may be only a fragment of its pathway.

1. 4.0 h_c + nadh_c + q8_c → nad_c + q8h2_c + 3.0 h_p, EC 1.6.5.3
   4 H+ [cytosol] + Nicotinamide adenine dinucleotide - reduced [cytosol] + Ubiquinone-8 [cytosol] -> Nicotinamide adenine dinucleotide [cytosol] + Ubiquinol-8 [cytosol] + 3 H+ [periplasm]

2. atp_c + pi_c ⇌ adp_c + ppi_c
   ATP + Phosphate <-> Diphosphate + ADP  (cytosol)
   Genes: BP1072

3. atp_c + coa_c + crn__D_c → adp_c + crnDcoa_c + pi_c
   Coenzyme A + ATP + D-Carnitine -> D-carnitinyl-CoA + Phosphate + ADP  (cytosol)
   Genes: BP3246 or BP2377 or BP2870 or BP0329 or BP0930 or BP2811 or BP0624 or BP0778 or BP0311 or BP0532

4. crncoa_c ⇌ crnDcoa_c, EC 5.1.1
   L-Carnitinyl-CoA <-> D-carnitinyl-CoA  (cytosol)
   Genes: BP1808 or BP0627 or BP0417 or BP0309 or BP3706 or BP1702 or BP3848 or BP0534 or BP2677 or BP3844 or BP0145 or BP0662 or BP1782 or BP2550 or BP3277 or BP3198 or BP2063 or BP2093

5. glyc3p_c + q8_c → dhap_c + q8h2_c
   Ubiquinone-8 + Glycerol 3-phosphate -> Ubiquinol-8 + Dihydroxyacetone phosphate  (cytosol)
   Genes: BP2644

6. bbtcoa_c + crn_c ⇌ crncoa_c + gbbtn_c, EC 2.8.3.21
   L-Carnitine + Gamma-butyrobetainyl-CoA <-> Gamma-butyrobetaine + L-Carnitinyl-CoA  (cytosol)
   Genes: BP3709 or BP3849 or BP1779 or BP0416 or BP0438 or BP2559 or BP0642 or BP3841 or BP1353 or BP0199 or BP0143 or BP0253 or BP2096

7. crncoa_c ⇌ ctbtcoa_c + h2o_c, EC 4.2.1.149
   L-Carnitinyl-CoA <-> Crotonobetainyl-CoA + H2O  (cytosol)
   Genes: BP1808 or BP0627 or BP0417 or BP0309 or BP3706 or BP1702 or BP3848 or BP0534 or BP2677 or BP3844 or BP0145 or BP0662 or BP1782 or BP2550 or BP3277 or BP3198 or BP2063 or BP2093

8. crn_c + ctbtcoa_c ⇌ crncoa_c + ctbt_c, EC 2.8.3.21
   Crotonobetainyl-CoA + L-Carnitine <-> Crotonobetaine + L-Carnitinyl-CoA  (cytosol)
   Genes: BP3709 or BP3849 or BP1779 or BP0416 or BP0438 or BP2559 or BP0642 or BP3841 or BP1353 or BP0199 or BP0143 or BP0253 or BP2096

9. atp_c + coa_c + ctbt_c → adp_c + ctbtcoa_c + pi_c
   Crotonobetaine + Coenzyme A + ATP -> Crotonobetainyl-CoA + Phosphate + ADP  (cytosol)
   Genes: BP3246 or BP2377 or BP2870 or BP0329 or BP0930 or BP2811 or BP0624 or BP0778 or BP0311 or BP0532

10. lac__L_c + q8_c → pyr_c + q8h2_c, EC 1.1.2.3
   Ubiquinone-8 + L-Lactate -> Pyruvate + Ubiquinol-8  (cytosol)
   Genes: BP0484 or BP1293 or BP1669

11. h2o_c + pyr_c + q8_c → ac_c + co2_c + q8h2_c
   Pyruvate + H2O + Ubiquinone-8 -> Ubiquinol-8 + Acetate + CO2  (cytosol)
   Genes: BP1860 or BP3453 or BP1538 or BP0789 or BP0773 or BP0784 or BP0860 or BP0467

12. q8_c + succ_c → fum_c + q8h2_c
   Ubiquinone-8 + Succinate -> Fumarate + Ubiquinol-8  (cytosol)

13. adp_c + pi_c + 4.0 h_p ⇌ atp_c + 3.0 h_c + h2o_c, EC 3.6.3.14
   Phosphate [cytosol] + ADP [cytosol] + 4 H+ [periplasm] <-> 3 H+ [cytosol] + ATP [cytosol] + H2O [cytosol]

14. lac__D_c + q8_c → pyr_c + q8h2_c
   D-Lactate + Ubiquinone-8 -> Pyruvate + Ubiquinol-8  (cytosol)
   Genes: BP0651

15. 2.0 h_c + 0.5 o2_c + q8h2_c → h2o_c + q8_c + 2.0 h_p
   2 H+ [cytosol] + Ubiquinol-8 [cytosol] + 0.5 O2 [cytosol] -> H2O [cytosol] + Ubiquinone-8 [cytosol] + 2 H+ [periplasm]
   Genes: BP0260 and BP0259

16. nad_c + nadph_c → nadh_c + nadp_c, EC 1.6.1.1, 1.6.1.2, 1.6.1.3
   Nicotinamide adenine dinucleotide + Nicotinamide adenine dinucleotide phosphate - reduced -> Nicotinamide adenine dinucleotide phosphate + Nicotinamide adenine dinucleotide - reduced  (cytosol)
   Genes: BP2120 or BP0618 or BP1126

17. h_c + nadph_c + trdox_c → nadp_c + trdrd_c, EC 1.6.4.5, 1.8.1.9
   H+ + Oxidized thioredoxin + Nicotinamide adenine dinucleotide phosphate - reduced -> Nicotinamide adenine dinucleotide phosphate + Reduced thioredoxin  (cytosol)
   Genes: BP1263 and BP2474 and BP3275 and BP1713

18. atp_c + ppi_c ⇌ adp_c + pppi_c
   Diphosphate + ATP <-> Inorganic triphosphate + ADP  (cytosol)
   Genes: BP1072

19. atp_c + coa_c + crn_c → adp_c + crncoa_c + pi_c
   Coenzyme A + L-Carnitine + ATP -> Phosphate + ADP + L-Carnitinyl-CoA  (cytosol)
   Genes: BP3246 or BP2377 or BP2870 or BP0329 or BP0930 or BP2811 or BP0624 or BP0778 or BP0311 or BP0532

20. 2.0 h_c + mql8_c + 0.5 o2_c → h2o_c + mqn8_c + 2.0 h_p
   2 H+ [cytosol] + Menaquinol 8 [cytosol] + 0.5 O2 [cytosol] -> Menaquinone 8 [cytosol] + H2O [cytosol] + 2 H+ [periplasm]
   Genes: BP0260 and BP0259

21. glyc3p_c + mqn8_c → dhap_c + mql8_c
   Menaquinone 8 + Glycerol 3-phosphate -> Menaquinol 8 + Dihydroxyacetone phosphate  (cytosol)

22. mql8_c + h_p + tmao_p → mqn8_c + h2o_p + tma_p
   Trimethylamine N-oxide [periplasm] + Menaquinol 8 [cytosol] + H+ [periplasm] -> Menaquinone 8 [cytosol] + Trimethylamine [periplasm] + H2O [periplasm]

23. lac__L_c + mqn8_c → mql8_c + pyr_c, EC 1.1.2.3
   Menaquinone 8 + L-Lactate -> Menaquinol 8 + Pyruvate  (cytosol)
   Genes: BP0484 or BP1293 or BP1669

24. dmso_c + mql8_c → dms_c + h2o_c + mqn8_c
   Menaquinol 8 + Dimethyl sulfoxide -> Menaquinone 8 + H2O + Dimethyl sulfide  (cytosol)

25. 4.0 h_c + mqn8_c + nadh_c → mql8_c + nad_c + 3.0 h_p, EC 1.6.5.3
   Menaquinone 8 [cytosol] + 4 H+ [cytosol] + Nicotinamide adenine dinucleotide - reduced [cytosol] -> Menaquinol 8 [cytosol] + Nicotinamide adenine dinucleotide [cytosol] + 3 H+ [periplasm]

26. h_c + mql8_c + tmao_c → h2o_c + mqn8_c + tma_c
   H+ + Menaquinol 8 + Trimethylamine N-oxide -> Menaquinone 8 + H2O + Trimethylamine  (cytosol)

27. mql8_c + dmso_p → mqn8_c + dms_p + h2o_p
   Menaquinol 8 [cytosol] + Dimethyl sulfoxide [periplasm] -> Menaquinone 8 [cytosol] + Dimethyl sulfide [periplasm] + H2O [periplasm]

28. 2dmmq8_c + glyc3p_c → 2dmmql8_c + dhap_c, EC 1.1.99.5
   2-Demethylmenaquinone 8 + Glycerol 3-phosphate -> 2-Demethylmenaquinol 8 + Dihydroxyacetone phosphate  (cytosol)

29. 2dmmql8_c + dmso_c → 2dmmq8_c + dms_c + h2o_c
   2-Demethylmenaquinol 8 + Dimethyl sulfoxide -> 2-Demethylmenaquinone 8 + H2O + Dimethyl sulfide  (cytosol)

30. 2dmmq8_c + 4.0 h_c + nadh_c → 2dmmql8_c + nad_c + 3.0 h_p, EC 1.6.5.3
   4 H+ [cytosol] + 2-Demethylmenaquinone 8 [cytosol] + Nicotinamide adenine dinucleotide - reduced [cytosol] -> 2-Demethylmenaquinol 8 [cytosol] + Nicotinamide adenine dinucleotide [cytosol] + 3 H+ [periplasm]

31. 2dmmql8_c + h_c + tmao_c → 2dmmq8_c + h2o_c + tma_c
   2-Demethylmenaquinol 8 + H+ + Trimethylamine N-oxide -> 2-Demethylmenaquinone 8 + H2O + Trimethylamine  (cytosol)

32. 2dmmql8_c + h_p + tmao_p → 2dmmq8_c + h2o_p + tma_p
   Trimethylamine N-oxide [periplasm] + 2-Demethylmenaquinol 8 [cytosol] + H+ [periplasm] -> 2-Demethylmenaquinone 8 [cytosol] + Trimethylamine [periplasm] + H2O [periplasm]

33. 2dmmql8_c + dmso_p → 2dmmq8_c + dms_p + h2o_p
   2-Demethylmenaquinol 8 [cytosol] + Dimethyl sulfoxide [periplasm] -> 2-Demethylmenaquinone 8 [cytosol] + Dimethyl sulfide [periplasm] + H2O [periplasm]

Subsystem: Oxidative Phosphorylation